Glyoxylate and dicarboxylate metabolism in Holdemania filiformis
Subsystem of Holdemania_filiformis_VPI_J1_31B_1_DSM_12042 (TobyL98/RP2_gutFBA), a genome-scale metabolic model of Holdemania filiformis. It holds 10 reactions and 6 genes.

1. L(+)-tartrate dehydratase, EC 4.2.1.32
   L-tartrate -> Water + Oxaloacetate  (cytosol)
   Genes: 545696.5.peg.2452

2. tartronate semialdehyde reductase, EC 1.1.1, 1.1.1.60
   proton + Nicotinamide adenine dinucleotide - reduced + 2-Hydroxy-3-oxopropanoate <-> Nicotinamide adenine dinucleotide + D-glycerate  (cytosol)
   Genes: 545696.5.peg.1041 or 545696.5.peg.2952

3. tartronate semialdehyde reductase, NADP
   proton + Nicotinamide adenine dinucleotide phosphate - reduced + 2-Hydroxy-3-oxopropanoate -> Nicotinamide adenine dinucleotide phosphate + D-glycerate  (cytosol)
   Genes: 545696.5.peg.1041 or 545696.5.peg.2952

4. glyoxylate oxidase
   Water + Nicotinamide adenine dinucleotide + glyoxylate -> 2 proton + Nicotinamide adenine dinucleotide - reduced + oxalate(2-)  (cytosol)
   Genes: 545696.5.peg.2424

5. Glycolate dehydrogenase (NAD), EC 1.1.1.26, 1.1.1.29, 1.1.1.79
   proton + Nicotinamide adenine dinucleotide - reduced + glyoxylate -> Nicotinamide adenine dinucleotide + glycolate  (cytosol)
   Genes: 545696.5.peg.461

6. Glycolate oxidase, EC 1.1.3.15
   O2 + glycolate -> glyoxylate + Hydrogen peroxide  (cytosol)
   Genes: 545696.5.peg.3227

7. Glycolate dehydrogenase (NADP), EC 1.1.1.79
   proton + Nicotinamide adenine dinucleotide phosphate - reduced + glyoxylate -> Nicotinamide adenine dinucleotide phosphate + glycolate  (cytosol)
   Genes: 545696.5.peg.461

8. Glycolate oxidase
   Ubiquinone-8 + glycolate -> glyoxylate + Ubiquinol-8  (cytosol)
   Genes: 545696.5.peg.3227

9. Glycolate oxidase
   Menaquinone 8 + glycolate -> glyoxylate + Menaquinol 8  (cytosol)
   Genes: 545696.5.peg.3227

10. Glycolate oxidase
   2-Demethylmenaquinone 8 + glycolate -> glyoxylate + 2-Demethylmenaquinol 8  (cytosol)
   Genes: 545696.5.peg.3227

Genes: 545696.5.peg.2424, 545696.5.peg.461, 545696.5.peg.3227, 545696.5.peg.2452, 545696.5.peg.1041, 545696.5.peg.2952